One subsystem of Gut microbiome atlas model msp_0392, a genome-scale metabolic model of Firmicutes bacterium CAG:238 (metagenomic species pangenome msp_0392): 3 reactions.
The model file names no subsystems; reactions are grouped by the subsystem or pathway that their identifiers have in BiGG, VMH, KEGG or MetaCyc, so a group may be only a fragment of its pathway.

1. Biotin:CoA ligase (AMP-forming), EC 6.2.1.11, 6.3.4.9, 6.3.4.10, 6.3.4.11, 6.3.4.15
   PPi + Biotinyl-5-AMP → ATP + H+ + BIOT  (cytosol)

2. S-Adenosyl-L-methionine:8-amino-7-oxononanoate aminotransferase, EC 2.6.1.62
   7-8-Diaminononanoate + S-Adenosyl-4-methylthio-2-oxobutanoate → S-Adenosyl-L-methionine + 8-Amino-7-oxononanoate  (cytosol)

3. Biotinyl-5'-AMP:apo-[carboxylase] ligase (AMP-forming), EC 6.3.4.9, 6.3.4.10, 6.3.4.11, 6.3.4.15
   Biotinyl-5-AMP + Apo-[carboxylase] → AMP + Holo-[carboxylase]  (cytosol)

Subsystem: Biotin metabolism